Lactobacillus casei LC2W (Tjmoutinho/Lactobacillus): Anthocyanin biosynthesis
Organism: Lacticaseibacillus casei LC2W
6 reactions and 1 gene.
The model file names no subsystems; reactions are grouped by the subsystem or pathway that their identifiers have in BiGG, VMH, KEGG or MetaCyc, so a group may be only a fragment of its pathway.

1. hydroxycinnamoyl-CoA:anthocyanidin 3,5-diglucoside 5-O-glucoside-6'''-O-hydroxycinnamoyltransferase, EC 2.3.1.153
   4-Coumaroyl-CoA + Pelargonin <=> CoA + Pelargonidin 3-O-beta-D-glucoside 5-O-(6-coumaroyl-beta-D-glucoside)  (cytosol)
   Genes: 999378_._3_._peg_._2667

2. hydroxycinnamoyl-CoA:anthocyanidin 3,5-diglucoside 5-O-glucoside-6'''-O-hydroxycinnamoyltransferase, EC 2.3.1.153
   Caffeoyl-CoA + Cyanin <=> CoA + Cyanidin 3-glucoside 5-caffeoylglucoside  (cytosol)
   Genes: 999378_._3_._peg_._2667

3. hydroxycinnamoyl-CoA:anthocyanidin 3,5-diglucoside 5-O-glucoside-6'''-O-hydroxycinnamoyltransferase, EC 2.3.1.153
   Caffeoyl-CoA + Delphin <=> CoA + Delphinidin 3-glucoside 5-caffoyl-glucoside  (cytosol)
   Genes: 999378_._3_._peg_._2667

4. hydroxycinnamoyl-CoA:anthocyanidin 3,5-diglucoside 5-O-glucoside-6'''-O-hydroxycinnamoyltransferase, EC 2.3.1.153
   4-Coumaroyl-CoA + Delphin <=> CoA + Delphinidin 3-O-beta-D-glucoside 5-O-(6-coumaroyl-beta-D-glucoside)  (cytosol)
   Genes: 999378_._3_._peg_._2667

5. hydroxycinnamoyl-CoA:anthocyanidin 3,5-diglucoside 5-O-glucoside-6'''-O-hydroxycinnamoyltransferase, EC 2.3.1.153
   Caffeoyl-CoA + Pelargonin <=> CoA + Pelargonidin 3-glucoside 5-caffeoylglucoside  (cytosol)
   Genes: 999378_._3_._peg_._2667

6. hydroxycinnamoyl-CoA:anthocyanidin 3,5-diglucoside 5-O-glucoside-6'''-O-hydroxycinnamoyltransferase, EC 2.3.1.153
   4-Coumaroyl-CoA + Cyanin <=> CoA + Cyanidin 3-O-beta-D-glucoside 5-O-(6-coumaroyl-beta-D-glucoside)  (cytosol)
   Genes: 999378_._3_._peg_._2667